A KEGG organism pathway
Organism: Mycobacterium tuberculosis Beijing/NITR203 (Prokaryotes > Bacteria > Actinomycetota > Mycobacterium)
The steps and any description are KEGG's general ones. This genome's genes are matched to them by orthology.

[Reaction sequence 1 (genes listed for only part of it)]
1) D-Glucose 1-phosphate => UDP-glucose. UTP + D-Glucose 1-phosphate <=> Diphosphate + UDP-glucose (R00289, EC 2.7.7.9). Catalysed by UTP--glucose-1-phosphate uridylyltransferase: J112_05360.
2) UDP-glucose => Amylose. UDP-glucose + Amylose <=> UDP + Amylose (R00292, EC 2.4.1.11). Catalysed by glycogen synthase: J112_16240.
3) From the substrate of step 1: D-Glucose 1-phosphate => ADP-glucose. ATP + D-Glucose 1-phosphate <=> Diphosphate + ADP-glucose (R00948, EC 2.7.7.27). Catalysed by glucose-1-phosphate adenylyltransferase: glgC (J112_06540).
4) ADP-glucose => Amylose. Reaction R02421. No gene is listed for this step.
5) Amylose <=> Starch (R02110, EC 2.4.1.18). Catalysed by 1,4-alpha-glucan branching enzyme: J112_07155; 1,4-alpha-glucan branching enzyme: J112_16235.

[Reaction sequence 2 (genes listed for only part of it)]
1) D-Glucose 1-phosphate => ADP-glucose. Reaction R00948 (glgC), as in step 3 of reaction sequence 1.
2) ADP-glucose => Amylose. Reaction R02421. No gene is listed for this step.
3) Amylose => Starch. Reaction R02110 (J112_07155, J112_16235), as in step 5 of reaction sequence 1.
4) Starch => Maltodextrin. Starch + n H2O <=> (n+1) Maltodextrin (R11261, EC 3.2.1.68). Catalysed by isoamylase: J112_08400.
5) Maltodextrin <=> 1-alpha-D-[(1->4)-alpha-D-Glucosyl](n-1)-alpha-D-glucopyranoside (R01824, EC 5.4.99.15). Catalysed by (1->4)-alpha-D-glucan 1-alpha-D-glucosylmutase: J112_08395.
6) 1-alpha-D-[(1->4)-alpha-D-Glucosyl](n-1)-alpha-D-glucopyranoside => alpha,alpha-Trehalose. 1-alpha-D-[(1->4)-alpha-D-Glucosyl](n-1)-alpha-D-glucopyranoside + H2O <=> alpha,alpha-Trehalose + Maltodextrin (R11256, EC 3.2.1.141). Catalysed by maltooligosyltrehalose trehalohydrolase: J112_08390.

[Reaction sequence 3]
1) Starch => D-Glucose 1-phosphate. Starch + Orthophosphate <=> Amylose + D-Glucose 1-phosphate (R02111, EC 2.4.1.1). Catalysed by glycogen phosphorylase: J112_07165; 4-alpha-glucanotransferase: J112_09530.
2) D-Glucose 1-phosphate <=> D-Glucose 6-phosphate (R08639, EC 5.4.2.2). Catalysed by phosphoglucomutase: J112_16435.

[Further reactions]
  D-Glucose => D-Glucose 6-phosphate. ATP + D-Glucose <=> ADP + D-Glucose 6-phosphate (R00299, EC 2.7.1.2). Catalysed by glucokinase: J112_03485.
  alpha,alpha-Trehalose => D-Glucose. alpha,alpha-Trehalose + H2O <=> 2 D-Glucose (R00010, EC 3.2.1.28). Catalysed by alpha,alpha-trehalase: J112_10730; alpha,alpha-trehalase: J112_12890.
  D-Glucose 6-phosphate <=> D-Fructose 6-phosphate (R00771, EC 5.3.1.9). Catalysed by glucose-6-phosphate isomerase: pgi (J112_05095).
  UDP-glucose + D-Glucose 6-phosphate => alpha,alpha'-Trehalose 6-phosphate. UDP-glucose + alpha-D-Glucose 6-phosphate <=> UDP + alpha,alpha'-Trehalose 6-phosphate (R02737, EC 2.4.1.15). Catalysed by trehalose 6-phosphate synthase: J112_18765.
  alpha,alpha'-Trehalose 6-phosphate => alpha,alpha-Trehalose. alpha,alpha'-Trehalose 6-phosphate + H2O <=> alpha,alpha-Trehalose + Orthophosphate (R02778, EC 3.1.3.12). Catalysed by trehalose 6-phosphate phosphatase: J112_18145.
  D-Glucose 1-phosphate + ADP-glucose => alpha-Maltose 1-phosphate. ADP-glucose + D-Glucose 1-phosphate <=> ADP + alpha-Maltose 1-phosphate (R11530, EC 2.4.1.342). Catalysed by alpha-maltose-1-phosphate synthase: J112_06535.
  alpha-Maltose 1-phosphate => Amylose. alpha-Maltose 1-phosphate + Amylose(n) <=> Orthophosphate + Amylose(n+2) (R09994, EC 2.4.99.16). Catalysed by starch synthase (maltosyl-transferring): J112_07160.
  Cellobiose => D-Glucose. Cellobiose + H2O <=> 2 D-Glucose (R00306, EC 3.2.1.21). Catalysed by beta-glucosidase: J112_01025.
  Cellulose => Cellodextrin. Cellulose + H2O <=> Cellulose + Cellodextrin (R11307, EC 3.2.1.4). Catalysed by endoglucanase: J112_05885, J112_00325.
  Cellodextrin => Cellobiose + D-Glucose. Cellodextrin + (n-2) H2O <=> (n-2) D-Glucose + Cellobiose (R02887, EC 3.2.1.21). Catalysed by beta-glucosidase: J112_01025.
  Cellodextrin <=> Cellobiose (R11308, EC 3.2.1.4). Catalysed by endoglucanase: J112_05885, J112_00325.
  Starch <=> Dextrin + Maltose (R02112, EC 3.2.1.1). Catalysed by maltose alpha-D-glucosyltransferase / alpha-amylase: J112_00695.
  Maltose => D-Glucose. Maltose + H2O <=> 2 D-Glucose (R00028, EC 3.2.1.20). Catalysed by alpha-glucosidase: J112_13260.
  Maltose <=> alpha,alpha-Trehalose (R01557, EC 5.4.99.16). Catalysed by maltose alpha-D-glucosyltransferase / alpha-amylase: J112_00695.
  Maltose => D-Glucose + Amylose. Amylose + n D-Glucose <=> n Maltose (R05196, EC 2.4.1.25). Catalysed by 4-alpha-glucanotransferase: J112_09530.
  Maltose => alpha-Maltose 1-phosphate. ATP + Maltose <=> ADP + alpha-Maltose 1-phosphate (R09945, EC 2.7.1.175). Catalysed by maltokinase: J112_00700.
  Maltodextrin => Maltose. Maltodextrin + H2O <=> Maltose (R11262, EC 3.2.1.1). Catalysed by maltose alpha-D-glucosyltransferase / alpha-amylase: J112_00695.
  Sucrose => D-Glucose + D-Fructose. Sucrose + H2O <=> D-Fructose + D-Glucose (R00801, EC 3.2.1.20). Catalysed by alpha-glucosidase: J112_13260.
  beta-D-Glucoside => D-Glucose. beta-D-Glucoside + H2O <=> D-Glucose + ROH (R03527, EC 3.2.1.21). Catalysed by beta-glucosidase: J112_01025.

This pathway is Starch and sucrose metabolism - Mycobacterium tuberculosis Beijing/NITR203.
KEGG pathway mtj00500
Class: Metabolism > Carbohydrate metabolism

[Modules complete in this genome]
  Glycogen biosynthesis, glucose-1P => glycogen/starch (M00854)
